One subsystem of AGORA2 Propionibacterium sp 5 U 42AFAA, a genome-scale metabolic model of Propionibacterium sp 5 U 42AFAA, version 2.01: 9 reactions and 7 genes.
Reactions are grouped by the subsystem they have in other AGORA2 strains.

- 5-amino-1-(5-phospho-D-ribosyl)imidazole-4-carboxylate + H+ => 5-amino-1-(5-phospho-D-ribosyl)imidazole + CO2 in the cytoplasm. 5aizc decarboxylase (EC 4.1.1.21), encoded by (HMPREF1003_RS02000 and HMPREF1003_RS01995) or HMPREF1003_RS01995 or HMPREF1003_RS02000.
- Adenosine + H2O + H+ => Inosine + Ammonium in the cytoplasm. Adenosine Deaminase (EC 3.5.4.4), encoded by HMPREF1003_RS09285.
- Inosine + phosphate <=> Hypoxanthine + alpha-D-Ribose 1-phosphate in the cytoplasm. Purine-Nucleoside Phosphorylase (Inosine) (EC 2.4.2.1, 2.4.2.15), encoded by HMPREF1003_RS01905.
- Deoxyinosine + phosphate <=> 2-Deoxy-D-ribose 1-phosphate + Hypoxanthine in the cytoplasm. Purine-Nucleoside Phosphorylase (Deoxyinosine) (EC 2.4.2.1, 2.4.2.4), encoded by HMPREF1003_RS01905.
- 2-deoxyadenosine + phosphate <=> 2-Deoxy-D-ribose 1-phosphate + Adenine in the cytoplasm. Purine-Nucleoside Phosphorylase (Deoxyadenosine) (EC 2.4.2.1), encoded by HMPREF1003_RS01905.
- Deoxyguanosine + phosphate <=> 2-Deoxy-D-ribose 1-phosphate + Guanine in the cytoplasm. Purine-Nucleoside Phosphorylase (Deoxyguanosine) (EC 2.4.2.1, 2.4.2.4), encoded by HMPREF1003_RS01905.
- Guanosine + phosphate <=> Guanine + alpha-D-Ribose 1-phosphate in the cytoplasm. Purine-Nucleoside Phosphorylase (Guanosine) (EC 2.4.2.1, 2.4.2.15), encoded by HMPREF1003_RS01905.
- Adenosine + H2O => Adenine + D-ribose in the cytoplasm. adenosine hydrolase (EC 3.2.2.8), encoded by HMPREF1003_RS10235.
- Diphosphate + Xanthosine 5-phosphate <=> 5-Phospho-alpha-D-ribose 1-diphosphate + Xanthine in the cytoplasm. Xanthine phosphoribosyltransferase, reversible (EC 2.4.2.22, 2.4.2.8), encoded by HMPREF1003_RS07455 or HMPREF1003_RS05755.

Genes: HMPREF1003_RS02000, HMPREF1003_RS01995, HMPREF1003_RS09285, HMPREF1003_RS10235, HMPREF1003_RS01905, HMPREF1003_RS07455, HMPREF1003_RS05755

Subsystem: Purine catabolism